Model Exported from COBRA Toolbox (emilpaulitz/PCM): lysophosphatidic acid synthesis, chloroplast
Organism: Arabidopsis thaliana
8 reactions and 4 genes.

- sn-Glycerol 3-phosphate [chloroplast] + [FA0706] 16:0-acp [Hexadecanoyl-[acyl-carrier-protein]] [chloroplast] + 1.27326 prot_Q43307 [chloroplast] -> holo-[acyl-carrier-protein] [chloroplast] + [GP1005] LPA(16:0/0:0) [chloroplastMembrane]. glycerol 3-phosphate acyltransferase (EC 2.3.1.15), encoded by ATS1 [At1g32200].
- sn-Glycerol 3-phosphate [chloroplast] + [FA0706] 16:0-acp [Hexadecanoyl-[acyl-carrier-protein]] [chloroplast] + 2093.74 prot_Q9MAP7 [chloroplast] -> holo-[acyl-carrier-protein] [chloroplast] + [GP1005] LPA(16:0/0:0) [chloroplastMembrane]. glycerol 3-phosphate acyltransferase (EC 2.3.1.15), encoded by SBT3.5 [At1g32940].
- sn-Glycerol 3-phosphate [chloroplast] + [FA0706] 16:0-acp [Hexadecanoyl-[acyl-carrier-protein]] [chloroplast] + 2081.94 prot_F4HPF1 [chloroplast] -> holo-[acyl-carrier-protein] [chloroplast] + [GP1005] LPA(16:0/0:0) [chloroplastMembrane]. glycerol 3-phosphate acyltransferase (EC 2.3.1.15), encoded by AT1G32950 [At1g32950].
- sn-Glycerol 3-phosphate [chloroplast] + [FA0706] 16:0-acp [Hexadecanoyl-[acyl-carrier-protein]] [chloroplast] + 2112.12 prot_Q9MAP5 [chloroplast] -> holo-[acyl-carrier-protein] [chloroplast] + [GP1005] LPA(16:0/0:0) [chloroplastMembrane]. glycerol 3-phosphate acyltransferase (EC 2.3.1.15), encoded by SBT3.3 [At1g32960].
- sn-Glycerol 3-phosphate [chloroplast] + [FA0706] 18:1(9Z)-acp [Oleoyl-(acyl-carrier-protein)] [chloroplast] + 1.27326 prot_Q43307 [chloroplast] -> holo-[acyl-carrier-protein] [chloroplast] + [GP1005] LPA(18:1(9Z)/0:0), prokaryotic [chloroplastMembrane]. glycerol 3-phosphate acyltransferase (EC 2.3.1.15), encoded by ATS1 [At1g32200].
- sn-Glycerol 3-phosphate [chloroplast] + [FA0706] 18:1(9Z)-acp [Oleoyl-(acyl-carrier-protein)] [chloroplast] + 2093.74 prot_Q9MAP7 [chloroplast] -> holo-[acyl-carrier-protein] [chloroplast] + [GP1005] LPA(18:1(9Z)/0:0), prokaryotic [chloroplastMembrane]. glycerol 3-phosphate acyltransferase (EC 2.3.1.15), encoded by SBT3.5 [At1g32940].
- sn-Glycerol 3-phosphate [chloroplast] + [FA0706] 18:1(9Z)-acp [Oleoyl-(acyl-carrier-protein)] [chloroplast] + 2081.94 prot_F4HPF1 [chloroplast] -> holo-[acyl-carrier-protein] [chloroplast] + [GP1005] LPA(18:1(9Z)/0:0), prokaryotic [chloroplastMembrane]. glycerol 3-phosphate acyltransferase (EC 2.3.1.15), encoded by AT1G32950 [At1g32950].
- sn-Glycerol 3-phosphate [chloroplast] + [FA0706] 18:1(9Z)-acp [Oleoyl-(acyl-carrier-protein)] [chloroplast] + 2112.12 prot_Q9MAP5 [chloroplast] -> holo-[acyl-carrier-protein] [chloroplast] + [GP1005] LPA(18:1(9Z)/0:0), prokaryotic [chloroplastMembrane]. glycerol 3-phosphate acyltransferase (EC 2.3.1.15), encoded by SBT3.3 [At1g32960].

Genes: ATS1, SBT3.5, AT1G32950, SBT3.3